Path2Models BMID000000140524: Reactions with no subsystem (part 5 of 6)
Organism: Chitinophaga pinensis (strain ATCC 43595 / DSM 2588 / NCIB 11800 / UQM 2034)
781 reactions and 836 genes.

535. MNXR62028_i, EC 2.3.1.9
   CoA + 2-methylacetoacetyl-CoA(4-) <=> acetyl-CoA(4-) + propanoyl-CoA  (intracellular)
   Genes: MetaCyc_GHYR_6531_MONOMER

536. MNXR22557_i
   pyruvate + hydroxylamine <=> H2O + pyruvate oxime  (intracellular)

537. MNXR49244_i, EC 1.1.5.-
   pyruvate + an electron-transfer-related quinol <=> an electron-transfer-related quinone + (R)-lactate  (intracellular)

538. MNXR49865_i, EC 1.1.5.3
   glycerone phosphate + an electron-transfer-related quinol <=> an electron-transfer-related quinone + sn-glycerol 3-phosphate(2-)  (intracellular)
   Genes: MetaCyc_GHYR_743_MONOMER

539. MNXR55516_i, EC 1.1.5.3, 1.1.99.5
   Ubiquinone-8 + sn-glycerol 3-phosphate(2-) <=> ubiquinol-8 + glycerone phosphate  (intracellular)
   Genes: MetaCyc_GHYR_743_MONOMER

540. MNXR63856_i
   sn-glycerol 1-phosphate(2-) + a diacylglycerol prolipoprotein <=> a prolipoprotein + sn-glycerol 3-phosphate(2-)  (intracellular)
   Genes: MetaCyc_GHYR_6304_MONOMER

541. Glycerophosphodiester glycerophosphohydrolase (MNXR59196_i), EC 3.1.4.46
   H2O + glycerol 1-phosphodiester <=> H(+) + sn-glycerol 3-phosphate(2-) + a primary alcohol  (intracellular)
   Genes: MetaCyc_GHYR_740_MONOMER or MetaCyc_GHYR_2299_MONOMER or MetaCyc_GHYR_2664_MONOMER
   KEGG R00857

542. MNXR61891_i, EC 3.2.1.31
   acceptor beta-D-glucuronoside + H2O <=> a primary alcohol + D-glucuronate  (intracellular)

543. phosphate-monoester phosphohydrolase (MNXR56440_i), EC 3.1.3.1, 3.1.3.2
   a primary alcohol + phosphate <=> phosphate monoester (0) + H2O  (intracellular)
   Genes: MetaCyc_GHYR_6_MONOMER
   KEGG R00626

544. MNXR57632_i, EC 1.13.99.1
   H(+) + H2O + D-glucuronate <=> myo-inositol + dioxygen  (intracellular)
   Genes: MetaCyc_GHYR_4805_MONOMER

545. MNXR63326_i
   H2O + 1D-myo-inositol (2) monophosphate <=> myo-inositol + phosphate  (intracellular)

546. MNXR62244_i, EC 3.1.3.25
   myo-inositol + phosphate <=> 1D-myo-inositol (5)-monophosphate + H2O  (intracellular)
   Genes: MetaCyc_GHYR_3133_MONOMER

547. MNXR58022_i, EC 3.1.3.25
   H2O + 1D-myo-inositol 6-phosphate(2-) <=> myo-inositol + phosphate  (intracellular)
   Genes: MetaCyc_GHYR_3133_MONOMER

548. MNXR37344_i, EC 3.1.3.25
   H2O + myo-inositol monophosphate <=> myo-inositol + phosphate  (intracellular)
   Genes: MetaCyc_GHYR_3133_MONOMER

549. MNXR22215_i
   2 Fe(2+) + 2 dioxygen <=> 2 Fe(3+) + 2 superoxide  (intracellular)

550. MNXR62621_i
   H(+) + Fe(2+) + hydrogen peroxide <=> Fe(3+) + H2O + hydroxyl  (intracellular)

551. MNXR62372_i
   H(+) + 8-oxo-dGTP <=> dGTP(3-) + hydroxyl  (intracellular)

552. MNXR62371_i
   H(+) + 8-oxo-GTP <=> GTP + hydroxyl  (intracellular)

553. MNXR24366_i
   H2O + dGTP(3-) + an oxidized flavodoxin <=> a reduced flavodoxin + GTP  (intracellular)

554. RXN-13991
   a 7,8-dihydroxy-long-chain acyl-[acp]: + dioxygen + a reduced flavodoxin <=> 7-oxoheptanoyl-[acyl-carrier-protein]: + an n-alkanal + 2 H2O + an oxidized flavodoxin  (intracellular)

555. RXN-13836
   a 7-hydroxy-long-chain acyl-[acp]: + a reduced flavodoxin + dioxygen <=> a 7,8-dihydroxy-long-chain acyl-[acp]: + an oxidized flavodoxin + H2O  (intracellular)

556. L-phenylalanine,tetrahydrobiopterin:oxygen oxidoreductase(4-hydroxylating) (MNXR4244_i), EC 1.14.16.1
   5,6,7,8-tetrahydrobiopterin + dioxygen + L-phenylalanine <=> 4a-hydroxytetrahydrobiopterin + L-tyrosine zwitterion  (intracellular)
   KEGG R07211

557. R07465 (MNXR17319_i)
   2-iminoacetate + C15815 + L-tyrosine zwitterion <=> 4-methyl-5-(2-phosphonatooxyethyl)thiazole(2-)  (intracellular)
   Genes: Cpin_0625
   KEGG R07465

558. R07464 (MNXR17318_i)
   4-methyl-5-(2-phosphonatooxyethyl)thiazole(2-) <=> C15815 + 1-deoxy-D-xylulose 5-phosphate(2-) + L-tyrosine zwitterion  (intracellular)
   Genes: Cpin_0625 or Cpin_0626
   KEGG R07464

559. MNXR37809_i, EC 1.13.11.11, 1.13.11.52
   2 H(+) + dioxygen + L-tryptophan zwitterion <=> N-formylkynurenine  (intracellular)

560. MNXR26467_i, EC 1.7.3.3
   H(+) + urate + H2O + dioxygen <=> 5-hydroxyisouric acid + hydrogen peroxide  (intracellular)
   Genes: MetaCyc_GHYR_6864_MONOMER

561. MNXR56783_i, EC 1.10.3.3
   2 H2O + 4 Ascorbate radical <=> 4 H(+) + 4 ascorbate + dioxygen  (intracellular)
   Genes: MetaCyc_GHYR_2354_MONOMER

562. MNXR57496_i, EC 1.11.1.11
   H(+) + ascorbate + L-dehydroascorbate <=> 2 Ascorbate radical  (intracellular)

563. MNXR56782_i, EC 1.11.1.11
   2 H2O + 2 Ascorbate radical <=> 2 H(+) + 2 ascorbate + hydrogen peroxide  (intracellular)

564. MNXR22154_i, EC 1.11.1.11
   H(+) + 2 ascorbate + hydrogen peroxide <=> ascorbate + 2 H2O + L-dehydroascorbate  (intracellular)

565. MNXR22392_i
   H(+) + H2O + L-dehydroascorbate <=> dehydroascorbate (bicyclic form)  (intracellular)

566. MNXR22391_i
   H(+) + 2,3-diketogulonate <=> dehydroascorbate (bicyclic form)  (intracellular)

567. MNXR22393_i
   3 H(+) + L-threonate + oxalate(2-) <=> hydrogen peroxide + dehydroascorbate (bicyclic form)  (intracellular)

568. MNXR22397_i
   3 H(+) + cyclic-2,3-O-oxalyl-L-threonate <=> dehydroascorbate (bicyclic form)  (intracellular)

569. MNXR61914_i, EC 1.9.3.1
   2 H2O + 4 ferricytochrome c <=> 4 a reduced c-type cytochrome + dioxygen  (intracellular)
   Genes: MetaCyc_GHYR_528_MONOMER or MetaCyc_GHYR_529_MONOMER or MetaCyc_GHYR_532_MONOMER or MetaCyc_GHYR_696_MONOMER or MetaCyc_GHYR_3850_MONOMER or MetaCyc_GHYR_5865_MONOMER or MetaCyc_GHYR_531_MONOMER or MetaCyc_GHYR_3849_MONOMER or MetaCyc_GHYR_5866_MONOMER

570. MNXR61915_i, EC 1.11.1.5
   2 H2O + 2 ferricytochrome c <=> 2 a reduced c-type cytochrome + hydrogen peroxide  (intracellular)
   Genes: MetaCyc_GHYR_358_MONOMER or MetaCyc_GHYR_2052_MONOMER or MetaCyc_GHYR_4122_MONOMER or MetaCyc_GHYR_4237_MONOMER or MetaCyc_GHYR_4536_MONOMER or MetaCyc_GHYR_5888_MONOMER

571. MNXR61965_i, EC 5.3.1.12
   keto-D-fructuronate <=> D-glucuronate  (intracellular)
   Genes: MetaCyc_GHYR_5582_MONOMER or MetaCyc_GHYR_6928_MONOMER

572. MNXR38007_i, EC 2.3.1.51
   1-palmitoyl-sn-glycerol 3-phosphate + a palmitoyl-[acp] <=> dipalmitoyl phosphatidate + holo-[acyl-carrier protein]  (intracellular)
   Genes: MetaCyc_GHYR_6665_MONOMER

573. MNXR37887_i, EC 3.1.2.14
   H2O + a palmitoyl-[acp] <=> H(+) + palmitate + holo-[acyl-carrier protein]  (intracellular)

574. MNXR62757_i, EC 2.3.1.181
   holo-[acyl-carrier protein] + a [glycine-cleavage complex H protein] N6-octanoyl-L-lysine <=> an octanoyl-[acp] + glycine cleavage system lipoyl carrier  (intracellular)
   Genes: MetaCyc_GHYR_1966_MONOMER

575. glycinamide ribonucleotide transformylase (MNXR2552_i), EC 2.1.2.-
   H(+) + N(2)-formyl-N(1)-(5-phospho-D-ribosyl)glycinamide(2-) + ADP + phosphate <=> ATP + formate + N(1)-(5-phospho-D-ribosyl)glycinamide(1-)  (intracellular)
   Genes: MetaCyc_GHYR_539_MONOMER
   KEGG R06974

576. MNXR61474_i, EC 1.8.4.12
   thioredoxin + a protein-L-methionine-(R)-S-oxide <=> thioredoxin disulfide + H2O + L-methionine zwitterion  (intracellular)
   Genes: MetaCyc_GHYR_838_MONOMER or MetaCyc_GHYR_6134_MONOMER or MetaCyc_GHYR_7215_MONOMER

577. MNXR63596_i, EC 1.8.4.11
   thioredoxin + a protein-L-methionine-(S)-S-oxide <=> thioredoxin disulfide + H2O + L-methionine zwitterion  (intracellular)
   Genes: MetaCyc_GHYR_99_MONOMER or MetaCyc_GHYR_2843_MONOMER or MetaCyc_GHYR_6135_MONOMER or MetaCyc_GHYR_7214_MONOMER

578. MNXR61744_i, EC 3.4.11.18
   H2O + a protein with N-terminal methionine <=> L-methionine zwitterion + a peptide  (intracellular)
   Genes: MetaCyc_GHYR_1681_MONOMER or MetaCyc_GHYR_649_MONOMER or MetaCyc_GHYR_5781_MONOMER

579. MNXR61809_i, EC 3.4.24.57
   H2O + a O-sialoglycoprotein <=> a peptide  (intracellular)
   Genes: MetaCyc_GHYR_3441_MONOMER

580. MNXR61783_i, EC 3.4.21.83, 3.4.24.16, 3.4.24.70
   oligopeptide <=> a peptide  (intracellular)
   Genes: MetaCyc_GHYR_6347_MONOMER or MetaCyc_GHYR_6620_MONOMER

581. 2'-Deoxyribonucleoside diphosphate:oxidized-thioredoxin 2'-oxidoreductase (MNXR7457_i), EC 1.17.4.1
   thioredoxin + ribonucleoside diphosphate <=> thioredoxin disulfide + H2O + 2'-deoxyribonucleoside diphosphate  (intracellular)
   Genes: MetaCyc_GHYR_3501_MONOMER or MetaCyc_GHYR_2028_MONOMER or MetaCyc_GHYR_2029_MONOMER or MetaCyc_GHYR_3500_MONOMER
   KEGG R04294

582. 2'-Deoxyribonucleoside triphosphate:oxydized-thioredoxin 2'-oxidoreductase (MNXR7456_i), EC 1.17.4.2
   thioredoxin + ribonucleoside triphosphate <=> thioredoxin disulfide + H2O + 2'-deoxyribonucleoside triphosphate  (intracellular)
   Genes: MetaCyc_GHYR_3501_MONOMER
   KEGG R04315

583. MNXR64198_i
   thioredoxin <=> thioredoxin disulfide + 2 e(-)  (intracellular)

584. MNXR61487_i, EC 2.1.1.63
   a DNA containing 6-O-methylguanine + peptidyl-cysteine <=> DNA (without 6-O-methylguanine) + a protein-S-methyl-L-cysteine  (intracellular)
   Genes: MetaCyc_GHYR_2989_MONOMER or MetaCyc_GHYR_5807_MONOMER

585. MNXR22022_i, EC 3.1.1.1
   H2O + benzyl-6-hydroxy-2-cyclohexene-on-oyl <=> H(+) + benzyl alcohol + 6-hydroxy-2-cyclohexen-one-carboxylate  (intracellular)
   Genes: MetaCyc_GHYR_3195_MONOMER or MetaCyc_GHYR_5096_MONOMER or MetaCyc_GHYR_6594_MONOMER or MetaCyc_GHYR_7086_MONOMER or MetaCyc_GHYR_4611_MONOMER or MetaCyc_GHYR_5160_MONOMER

586. MNXR22021_i, EC 3.1.1.1
   H2O + salicyl-6-hydroxy-2-cyclohexene-on-oyl <=> H(+) + salicyl alcohol + 6-hydroxy-2-cyclohexen-one-carboxylate  (intracellular)
   Genes: MetaCyc_GHYR_3195_MONOMER or MetaCyc_GHYR_5096_MONOMER or MetaCyc_GHYR_6594_MONOMER or MetaCyc_GHYR_7086_MONOMER or MetaCyc_GHYR_4611_MONOMER or MetaCyc_GHYR_5160_MONOMER

587. MNXR64188_i, EC 6.2.1.4
   H(+) + CoA + succinate(2-) + GTP <=> GDP(2-) + phosphate + succinyl-CoA  (intracellular)
   Genes: MetaCyc_GHYR_1232_MONOMER

588. MNXR64187_i, EC 6.2.1.5
   ADP + phosphate + succinyl-CoA <=> CoA + succinate(2-) + ATP  (intracellular)
   Genes: MetaCyc_GHYR_1232_MONOMER or MetaCyc_GHYR_6694_MONOMER

589. MNXR64155_i, EC 2.8.3.5
   acetoacetate + succinyl-CoA <=> succinate(2-) + acetoacetyl-CoA  (intracellular)
   Genes: MetaCyc_GHYR_7058_MONOMER or MetaCyc_GHYR_7059_MONOMER

590. MNXR62033_i, EC 5.4.99.2
   (R)-methylmalonyl-CoA <=> succinyl-CoA  (intracellular)
   Genes: MetaCyc_GHYR_1085_MONOMER or MetaCyc_GHYR_6345_MONOMER

591. MNXR64196_i, EC 2.3.1.117
   H2O + (S)-2,3,4,5-tetrahydrodipicolinate(2-) + succinyl-CoA <=> CoA + L-2-succinylamino-6-oxoheptanedioate(3-)  (intracellular)
   Genes: MetaCyc_GHYR_6044_MONOMER

592. MNXR63988_i, EC 1.17.4.-
   H2O + dGDP + an oxidized NrdH glutaredoxin-like protein <=> GDP(2-) + a reduced NrdH glutaredoxin-like protein  (intracellular)

593. MNXR62119_i, EC 1.17.4.-
   CDP + an oxidized NrdH glutaredoxin-like protein <=> H2O + dCDP + a reduced NrdH glutaredoxin-like protein  (intracellular)

594. MNXR63986_i, EC 1.17.4.-
   UDP + a reduced NrdH glutaredoxin-like protein <=> H2O + dUDP + an oxidized NrdH glutaredoxin-like protein  (intracellular)

595. MNXR63987_i, EC 1.17.4.-
   H2O + dADP + an oxidized NrdH glutaredoxin-like protein <=> ADP + a reduced NrdH glutaredoxin-like protein  (intracellular)

596. Itaconate:CoA ligase (GDP-forming) (MNXR55661_i), EC 6.2.1.4
   H(+) + CoA + itaconate(2-) + GTP <=> itaconyl-CoA(5-) + GDP(2-) + phosphate  (intracellular)
   Genes: MetaCyc_GHYR_1232_MONOMER
   KEGG R02405

597. MNXR55552_i, EC 2.7.6.5
   H(+) + guanosine 3',5'-bis(diphosphate) + AMP <=> ATP + GDP(2-)  (intracellular)
   Genes: MetaCyc_GHYR_7147_MONOMER

598. MNXR37935_i, EC 6.3.2.17
   a 5,10-methylene-tetrahydrofolate + ATP + L-glutamate <=> a 5,10-methylene-tetrahydrofolate + ADP + phosphate  (intracellular)
   Genes: MetaCyc_GHYR_3138_MONOMER

599. MNXR37110_i, EC 6.3.2.17
   ATP + an N10-formyl-tetrahydrofolate + L-glutamate <=> ADP + an N10-formyl-tetrahydrofolate + phosphate  (intracellular)
   Genes: MetaCyc_GHYR_3138_MONOMER

600. MNXR22733_i, EC 3.5.4.9
   5,10-methenyl-tetrahydropteroyl-[γ-Glu](n) + H2O <=> an N10-formyl-tetrahydrofolate  (intracellular)
   Genes: MetaCyc_GHYR_7027_MONOMER

601. MNXR37108_i, EC 6.3.2.17
   a tetrahydrofolate-glutamate + ATP + L-glutamate <=> a tetrahydrofolate-glutamate + ADP + phosphate  (intracellular)
   Genes: MetaCyc_GHYR_3138_MONOMER

602. MNXR22275_i, EC 1.7.9.-
   H2O + 2 an oxidized pseudoazurin + dinitrogen oxide <=> 2 H(+) + a reduced pseudoazurin + 2 nitric oxide  (intracellular)
   Genes: MetaCyc_GHYR_5869_MONOMER

603. MNXR62832_i, EC 3.1.1.53
   H2O + N-acetyl-9-O-acetylneuraminate <=> H(+) + acetate + N-acetylneuraminate  (intracellular)
   Genes: MetaCyc_GHYR_1628_MONOMER or MetaCyc_GHYR_4936_MONOMER

604. MNXR62831_i, EC 3.1.1.53
   H2O + N-acetyl-4-O-acetylneuraminate <=> H(+) + acetate + N-acetylneuraminate  (intracellular)
   Genes: MetaCyc_GHYR_1628_MONOMER or MetaCyc_GHYR_4936_MONOMER

605. MNXR61700_i, EC 3.2.1.18
   H2O + a sialyloligosaccharide <=> an oligosaccharide + N-acetylneuraminate  (intracellular)
   Genes: MetaCyc_GHYR_7278_MONOMER

606. MNXR14429_i, EC 3.1.3.2, 3.6.1.29, 3.6.1.5
   H(+) + 2 H(+) + UMP(2-) + 2 phosphate <=> UTP (3-) + 2 H2O  (intracellular)

607. MNXR9881_i, EC 3.6.1.5
   2 H2O + CTP(3-) <=> H(+) + 2 H(+) + CMP + 2 phosphate  (intracellular)

608. MNXR63932_i, EC 2.7.7.41
   H(+) + a 1,2-diacylglycerol-3-phosphate + CTP(3-) <=> diphosphate(3-) + a CDP-2,3,4-saturated-diacylglycerol  (intracellular)
   Genes: MetaCyc_GHYR_679_MONOMER

609. diphosphate phosphohydrolase (MNXR4373_i), EC 3.6.1.1
   H(+) + 2 phosphate <=> diphosphate(3-) + H2O  (intracellular)
   Genes: MetaCyc_GHYR_5519_MONOMER or MetaCyc_GHYR_6283_MONOMER
   KEGG R00004

610. MNXR20176_i, EC 6.3.4.15
   a biotinylated [BCCP monomer] + diphosphate(3-) + AMP <=> a [biotin-carboxyl-carrier protein monomer] + ATP + biotin  (intracellular)
   Genes: MetaCyc_GHYR_477_MONOMER

611. MNXR37284_i, EC 6.5.1.3
   ATP + ribonucleotide <=> diphosphate(3-) + AMP + ribonucleotide  (intracellular)
   Genes: MetaCyc_GHYR_2477_MONOMER

612. MNXR14612_i, EC 2.7.7.48, 2.7.7.6
   diphosphate(3-) + RNA <=> RNA + ribonucleoside triphosphate  (intracellular)
   Genes: MetaCyc_GHYR_1687_MONOMER or MetaCyc_GHYR_1763_MONOMER or MetaCyc_GHYR_1762_MONOMER

613. MNXR17217_i, EC 2.7.7.56, 2.7.7.8
   RNA + ribonucleoside diphosphate <=> RNA + phosphate  (intracellular)
   Genes: MetaCyc_GHYR_6605_MONOMER

614. ATP:nucleoside-diphosphate phosphotransferase (MNXR8314_i), EC 2.7.4.6
   H(+) + ATP + ribonucleoside diphosphate <=> ribonucleoside triphosphate + ADP  (intracellular)
   Genes: MetaCyc_GHYR_5549_MONOMER
   KEGG R00331

615. MNXR22800_i
   2 a biotinylated [BCCP monomer] <=> a biotinylated [BCCP dimer]  (intracellular)

616. MNXR63160_i, EC 3.4.11.2
   H2O + 4-hydroxy-2-nonenal-[Cys-Gly] conjugate <=> glycine + 4-hydroxy-2-nonenal-[L-Cys] conjugate  (intracellular)
   Genes: MetaCyc_GHYR_4027_MONOMER or MetaCyc_GHYR_7021_MONOMER

617. MNXR36124_i, EC 3.4.11.2
   S-alkyl-L-cysteine + glycine <=> a [Cys-Gly]-S-conjugate + H2O  (intracellular)
   Genes: MetaCyc_GHYR_4027_MONOMER or MetaCyc_GHYR_7021_MONOMER

618. MNXR22237_i, EC 3.1.1.1
   H2O + an all-trans-retinyl ester <=> oleate + all-trans-retinol  (intracellular)
   Genes: MetaCyc_GHYR_3195_MONOMER or MetaCyc_GHYR_5096_MONOMER or MetaCyc_GHYR_6594_MONOMER or MetaCyc_GHYR_7086_MONOMER or MetaCyc_GHYR_4611_MONOMER or MetaCyc_GHYR_5160_MONOMER

619. MNXR23192_i
   H(+) + HSO(3)(-) <=> HSO(3)(-)  (intracellular)

620. citrate hydroxymutase (MNXR30608_i), EC 4.2.1.3
   isocitrate(3-) <=> citrate  (intracellular)
   Genes: Cpin_2016 or Cpin_2074
   KEGG R01324

621. 3-isopropylmalate dehydratase (MNXR6217_i), EC 4.2.1.33
   (2S)-2-isopropylmalate(2-) <=> (2R,3S)-3-isopropylmalate(2-)  (intracellular)
   Genes: Cpin_1982 or Cpin_1984 or MetaCyc_GHYR_2036_MONOMER or MetaCyc_GHYR_2038_MONOMER
   KEGG R10170

622. MNXR62606_i, EC 3.1.1.29
   H2O + Asn-tRNA(Asn) <=> 2 H(+) + L-asparagine zwitterion + tRNA(Asn)  (intracellular)
   Genes: MetaCyc_GHYR_1579_MONOMER

623. MNXR61873_i, EC 3.1.1.29
   H2O + N-substituted aminoacyl-tRNA <=> an N-substituted amino acid + polynucleotide  (intracellular)
   Genes: MetaCyc_GHYR_1579_MONOMER

624. L-Leucyl-tRNA:protein leucyltransferase (MNXR59540_i), EC 2.3.2.6
   Leu-tRNA(Leu) + protein polypeptide chain <=> L-leucyl-protein + polynucleotide  (intracellular)
   Genes: MetaCyc_GHYR_6674_MONOMER
   KEGG R03813

625. MNXR61668_i, EC 3.1.30.1, 3.1.30.2
   H2O + polynucleotide <=> a 5'-phosphooligonucleotide + a 5'-phosphomononucleotide  (intracellular)
   Genes: MetaCyc_GHYR_552_MONOMER

626. MNXR63859_i, EC 3.1.11.5
   double-stranded DNA <=> a 5'-phosphooligonucleotide  (intracellular)
   Genes: MetaCyc_GHYR_2224_MONOMER or MetaCyc_GHYR_2225_MONOMER or MetaCyc_GHYR_2226_MONOMER

627. MNXR61645_i, EC 3.1.21.1
   double-stranded DNA <=> a 5' phosphodinucleotide + a 5'-phosphooligonucleotide  (intracellular)
   Genes: MetaCyc_GHYR_2679_MONOMER or MetaCyc_GHYR_3018_MONOMER or MetaCyc_GHYR_3319_MONOMER

628. ATP:1,6-anhydro-N-acetylmuramate 6-phosphotransferase (MNXR726_i), EC 2.7.1.170
   H2O + 1,6-anhydro-N-acetyl-beta-muramate + ATP <=> H(+) + N-acetyl-beta-muramate 6-phosphate + ADP  (intracellular)
   Genes: MetaCyc_GHYR_1216_MONOMER or MetaCyc_GHYR_6906_MONOMER
   KEGG R09640

629. MNXR9339_i, EC 3.1.3.73
   H2O + adenosylcobalamin 5'-phosphate <=> adenosylcobalamin + phosphate  (intracellular)

630. MNXR48354_i, EC 5.4.99.12
   a tRNA pseudouridine38-40 <=> a tRNA uridine38-40  (intracellular)
   Genes: MetaCyc_GHYR_1718_MONOMER or MetaCyc_GHYR_1965_MONOMER or MetaCyc_GHYR_1444_MONOMER

631. MNXR19655_i, EC 3.1.22.4
   DNA combined with exogenous DNA to form a recombinational junction <=> resolution of recombinational junction formation of two intact strands  (intracellular)
   Genes: MetaCyc_GHYR_1957_MONOMER or MetaCyc_GHYR_1262_MONOMER

632. MNXR20621_i, EC 1.11.1.7
   2 H2O + 2 a phenoxyl radical of a phenolic donor <=> a phenolic donor + hydrogen peroxide  (intracellular)
   Genes: MetaCyc_GHYR_1220_MONOMER

633. MNXR24138_i, EC 4.2.99.18
   a DNA containing a apyrimidinic site <=> a damaged DNA pyrimidine  (intracellular)
   Genes: MetaCyc_GHYR_907_MONOMER or MetaCyc_GHYR_1178_MONOMER

634. MNXR20028_i, EC 4.2.99.18
   a 3'-terminal unsaturated sugar + a 5'-phosphopolynucleotide <=> a DNA containing abasic site  (intracellular)
   Genes: MetaCyc_GHYR_907_MONOMER or MetaCyc_GHYR_1178_MONOMER

635. MNXR49336_i, EC 5.2.1.8
   peptidylproline (ω = 180) <=> peptidylproline (ω = 0)  (intracellular)
   Genes: MetaCyc_GHYR_444_MONOMER or MetaCyc_GHYR_669_MONOMER or MetaCyc_GHYR_756_MONOMER or MetaCyc_GHYR_1998_MONOMER or MetaCyc_GHYR_5547_MONOMER or MetaCyc_GHYR_6328_MONOMER or MetaCyc_GHYR_6329_MONOMER or MetaCyc_GHYR_6572_MONOMER

636. MNXR63873_i, EC 2.7.7.-
   single-stranded DNA <=> a short RNA Segment  (intracellular)
   Genes: MetaCyc_GHYR_6539_MONOMER

637. MNXR9565_i, EC 1.14.11.34
   H(+) + H2O + guanidine + (S)-1-pyrroline-5-carboxylate <=> H(+) + N(omega)-hydroxyarginine  (intracellular)

638. MNXR22956_i, EC 4.2.1.17
   a cis-2-enoyl-CoA + H2O <=> a (3R)-3-hydroxyacyl-CoA  (intracellular)
   Genes: MetaCyc_GHYR_246_MONOMER or MetaCyc_GHYR_606_MONOMER or MetaCyc_GHYR_1711_MONOMER or MetaCyc_GHYR_6221_MONOMER or MetaCyc_GHYR_6389_MONOMER

639. MNXR22911_i, EC 4.2.1.119
   H2O + a trans-2-enoyl-CoA <=> a (3R)-3-hydroxyacyl-CoA  (intracellular)
   Genes: MetaCyc_GHYR_246_MONOMER or MetaCyc_GHYR_606_MONOMER or MetaCyc_GHYR_1711_MONOMER or MetaCyc_GHYR_6221_MONOMER or MetaCyc_GHYR_6389_MONOMER

640. D-arabinose-5-phosphate aldose-ketose-isomerase (MNXR300_i), EC 5.3.1.13
   D-arabinose 5-phosphate <=> D-ribulose 5-phosphate(2-)  (intracellular)
   Genes: MetaCyc_GHYR_792_MONOMER
   KEGG R01530

641. MNXR4586_i, EC 2.7.1.16, 2.7.1.47
   H(+) + D-ribulose 5-phosphate(2-) + ADP <=> ATP + D-ribulose  (intracellular)

642. MNXR62029_i, EC 4.2.1.17
   H2O + methylacrylyl-CoA <=> 3-hydroxy-2-methylpropanoyl-CoA(4-)  (intracellular)
   Genes: MetaCyc_GHYR_246_MONOMER or MetaCyc_GHYR_606_MONOMER or MetaCyc_GHYR_1711_MONOMER or MetaCyc_GHYR_6221_MONOMER or MetaCyc_GHYR_6389_MONOMER

643. MNXR22554_i, EC 3.5.3.1
   H(+) + urea + L-canaline <=> L-canavanine + H2O  (intracellular)
   Genes: MetaCyc_GHYR_723_MONOMER or MetaCyc_GHYR_1316_MONOMER or MetaCyc_GHYR_3144_MONOMER or MetaCyc_GHYR_6377_MONOMER

644. MNXR62226_i, EC 4.1.2.25
   glycolaldehyde + 2-amino-6-(hydroxymethyl)-7,8-dihydropteridin-4-ol <=> 7,8-dihydromonapterin  (intracellular)
   Genes: MetaCyc_GHYR_6320_MONOMER

645. MNXR24190_i, EC 6.5.1.-
   a 3' half-tRNA molecule with a hydroxyl on its 5' end <=> a ligated tRNA  (intracellular)
   Genes: MetaCyc_GHYR_6293_MONOMER

646. MNXR36969_i, EC 4.2.2.12
   an oligosaccharide with 4-deoxy-α-L-threo-hex-4-enuronosyl end + β-D-Man-4,6-pyruvate <=> xanthan  (intracellular)
   Genes: MetaCyc_GHYR_6027_MONOMER

647. MNXR20792_i
   (S)-4,5-dihydroxypentane-2,3-dione <=> (2S,4S)-2-methyl-2,4-dihydroxydihydrofuran-3-one  (intracellular)

648. MNXR20794_i
   H2O + (2S,4S)-2-methyl-2,4-dihydroxydihydrofuran-3-one <=> (2S,4S)-2-methyl-2,3,3,4-tetrahydroxytetrahydrofuran  (intracellular)

649. MNXR62124_i
   (S)-4,5-dihydroxypentane-2,3-dione <=> (2R,4S)-2-methyl-2,4-dihydroxydihydrofuran-3-one  (intracellular)

650. MNXR62125_i
   H2O + (2R,4S)-2-methyl-2,4-dihydroxydihydrofuran-3-one <=> (2R,4S)-2-methyltetrahydrofuran-2,3,3,4-tetrol  (intracellular)

651. MNXR20038_i, EC 5.3.4.1
   a protein with correct disulfide bonds <=> a protein with incorrect disulfide bonds  (intracellular)
   Genes: MetaCyc_GHYR_6007_MONOMER

652. MNXR63884_i, EC 3.2.1.33
   H2O + limit dextrin <=> alpha-maltotetraose + a debranched limit dextrin  (intracellular)
   Genes: MetaCyc_GHYR_2639_MONOMER

653. MNXR39737_i, EC 2.4.1.1
   alpha-maltotriose + alpha-D-glucose 1-phosphate(2-) <=> alpha-maltotetraose + phosphate  (intracellular)

654. MNXR39730_i, EC 2.4.1.25
   beta-D-glucose + alpha-maltotetraose <=> alpha-maltotriose + beta-maltose  (intracellular)

655. MNXR61672_i, EC 3.2.1.1
   starch + H2O <=> glucose + beta-maltose  (intracellular)
   Genes: MetaCyc_GHYR_2638_MONOMER or MetaCyc_GHYR_5168_MONOMER or MetaCyc_GHYR_5722_MONOMER or MetaCyc_GHYR_5852_MONOMER

656. MNXR62565_i, EC 3.2.1.-
   starch + H2O <=> D-glucopyranose + linear maltodextrin + beta-maltose  (intracellular)
   Genes: MetaCyc_GHYR_2638_MONOMER or MetaCyc_GHYR_5168_MONOMER or MetaCyc_GHYR_5722_MONOMER or MetaCyc_GHYR_5852_MONOMER

657. MNXR61690_i, EC 3.2.1.141
   alpha,alpha-trehalose + linear maltodextrin <=> a maltooligosyl-trehalose  (intracellular)
   Genes: MetaCyc_GHYR_2637_MONOMER or MetaCyc_GHYR_2638_MONOMER or MetaCyc_GHYR_5168_MONOMER or MetaCyc_GHYR_5722_MONOMER or MetaCyc_GHYR_5852_MONOMER

658. MNXR61837_i, EC 5.4.99.15
   linear maltodextrin <=> a maltooligosyl-trehalose  (intracellular)
   Genes: MetaCyc_GHYR_2636_MONOMER

659. MNXR63227_i, EC 3.2.1.68
   H2O + glycogen <=> linear maltodextrin  (intracellular)
   Genes: MetaCyc_GHYR_2639_MONOMER

660. MNXR37183_i, EC 2.4.1.8
   beta-D-glucose + beta-D-glucose 1-phosphate(2-) <=> beta-maltose + phosphate  (intracellular)
   Genes: MetaCyc_GHYR_5166_MONOMER

661. MNXR39720_i, EC 3.2.1.20
   H2O + alpha-maltotriose <=> beta-maltose + alpha-D-glucose  (intracellular)
   Genes: MetaCyc_GHYR_5490_MONOMER or MetaCyc_GHYR_5850_MONOMER or MetaCyc_GHYR_3167_MONOMER or MetaCyc_GHYR_5628_MONOMER

662. MNXR61970_i, EC 2.4.1.18
   alpha-D-glucose <=> glycogen  (intracellular)
   Genes: MetaCyc_GHYR_3162_MONOMER

663. MNXR61973_i, EC 2.4.1.1
   limit dextrin + alpha-D-glucose 1-phosphate(2-) <=> glycogen + phosphate  (intracellular)

664. MNXR61734_i, EC 3.2.1.1, 3.2.1.98
   H2O + alpha-D-glucose <=> alpha-maltohexaose + alpha-D-glucose  (intracellular)
   Genes: MetaCyc_GHYR_2638_MONOMER or MetaCyc_GHYR_5168_MONOMER or MetaCyc_GHYR_5722_MONOMER or MetaCyc_GHYR_5852_MONOMER

665. MNXR61869_i, EC 3.2.1.1
   H2O + alpha-D-glucose <=> alpha-maltopentaose + alpha-D-glucose  (intracellular)
   Genes: MetaCyc_GHYR_2231_MONOMER or MetaCyc_GHYR_2638_MONOMER or MetaCyc_GHYR_5168_MONOMER or MetaCyc_GHYR_5722_MONOMER or MetaCyc_GHYR_5852_MONOMER

666. MNXR13851_i, EC 3.2.1.28
   beta-D-glucose + alpha-D-glucose <=> alpha,alpha-trehalose + H2O  (intracellular)
   Genes: MetaCyc_GHYR_5149_MONOMER

667. MNXR61972_i, EC 2.4.1.21
   ADP + alpha-D-glucose <=> ADP-D-glucose + alpha-D-glucose  (intracellular)
   Genes: MetaCyc_GHYR_3761_MONOMER or MetaCyc_GHYR_4802_MONOMER

668. MNXR14470_i, EC 3.2.1.-, 3.2.1.20, 3.2.1.3
   H2O + nigerose <=> 2 alpha-D-glucose  (intracellular)
   Genes: MetaCyc_GHYR_22_MONOMER or MetaCyc_GHYR_61_MONOMER or MetaCyc_GHYR_136_MONOMER or MetaCyc_GHYR_331_MONOMER or MetaCyc_GHYR_813_MONOMER or MetaCyc_GHYR_1623_MONOMER or MetaCyc_GHYR_1637_MONOMER or MetaCyc_GHYR_1803_MONOMER or MetaCyc_GHYR_1863_MONOMER or MetaCyc_GHYR_1864_MONOMER or MetaCyc_GHYR_1870_MONOMER or MetaCyc_GHYR_2169_MONOMER or MetaCyc_GHYR_2241_MONOMER or MetaCyc_GHYR_2333_MONOMER or MetaCyc_GHYR_2479_MONOMER or MetaCyc_GHYR_2530_MONOMER or MetaCyc_GHYR_2543_MONOMER or MetaCyc_GHYR_2643_MONOMER or MetaCyc_GHYR_2668_MONOMER or MetaCyc_GHYR_2783_MONOMER or MetaCyc_GHYR_2788_MONOMER or MetaCyc_GHYR_2798_MONOMER or MetaCyc_GHYR_2911_MONOMER or MetaCyc_GHYR_2926_MONOMER or MetaCyc_GHYR_2930_MONOMER or MetaCyc_GHYR_3037_MONOMER or MetaCyc_GHYR_3262_MONOMER or MetaCyc_GHYR_3338_MONOMER or MetaCyc_GHYR_3366_MONOMER or MetaCyc_GHYR_3507_MONOMER or MetaCyc_GHYR_3721_MONOMER or MetaCyc_GHYR_3868_MONOMER or MetaCyc_GHYR_3880_MONOMER or MetaCyc_GHYR_4020_MONOMER or MetaCyc_GHYR_4202_MONOMER or MetaCyc_GHYR_4225_MONOMER or MetaCyc_GHYR_4317_MONOMER or MetaCyc_GHYR_4365_MONOMER or MetaCyc_GHYR_4682_MONOMER or MetaCyc_GHYR_4901_MONOMER or MetaCyc_GHYR_5188_MONOMER or MetaCyc_GHYR_5230_MONOMER or MetaCyc_GHYR_5473_MONOMER or MetaCyc_GHYR_5489_MONOMER or MetaCyc_GHYR_5585_MONOMER or MetaCyc_GHYR_5591_MONOMER or MetaCyc_GHYR_5599_MONOMER or MetaCyc_GHYR_5831_MONOMER or MetaCyc_GHYR_5987_MONOMER or MetaCyc_GHYR_5997_MONOMER or MetaCyc_GHYR_6045_MONOMER or MetaCyc_GHYR_6107_MONOMER or MetaCyc_GHYR_6129_MONOMER or MetaCyc_GHYR_6256_MONOMER or MetaCyc_GHYR_6258_MONOMER or MetaCyc_GHYR_6825_MONOMER or MetaCyc_GHYR_6830_MONOMER or MetaCyc_GHYR_6831_MONOMER or MetaCyc_GHYR_6832_MONOMER or MetaCyc_GHYR_6909_MONOMER or MetaCyc_GHYR_6919_MONOMER or MetaCyc_GHYR_7151_MONOMER or MetaCyc_GHYR_7291_MONOMER

669. MNXR14493_i, EC 3.2.1.107, 3.2.1.20, 3.2.1.22, 3.2.1.48, 3.2.1.84
   H2O + alpha-maltose <=> 2 alpha-D-glucose  (intracellular)
   Genes: MetaCyc_GHYR_5490_MONOMER or MetaCyc_GHYR_5850_MONOMER or MetaCyc_GHYR_3167_MONOMER or MetaCyc_GHYR_5628_MONOMER

670. MNXR62020_i, EC 3.2.1.20
   H2O + alpha-D-glucose <=> alpha-D-glucose + alpha-D-glucose  (intracellular)
   Genes: MetaCyc_GHYR_5490_MONOMER or MetaCyc_GHYR_5850_MONOMER or MetaCyc_GHYR_3167_MONOMER or MetaCyc_GHYR_5628_MONOMER

671. D-Glucose-1-phosphate phosphohydrolase (MNXR33042_i), EC 3.1.3.10
   H2O + alpha-D-glucose 1-phosphate(2-) <=> D-glucopyranose + phosphate  (intracellular)
   KEGG R00304

672. MNXR61962_i, EC 5.3.1.5
   D-glucopyranose <=> keto-D-fructose  (intracellular)
   Genes: MetaCyc_GHYR_713_MONOMER or MetaCyc_GHYR_826_MONOMER or MetaCyc_GHYR_1862_MONOMER or MetaCyc_GHYR_2283_MONOMER or MetaCyc_GHYR_4186_MONOMER or MetaCyc_GHYR_4746_MONOMER or MetaCyc_GHYR_5003_MONOMER or MetaCyc_GHYR_5249_MONOMER or MetaCyc_GHYR_6547_MONOMER or MetaCyc_GHYR_7377_MONOMER or MetaCyc_GHYR_1983_MONOMER

673. MNXR37580_i, EC 3.2.1.-
   H2O + chitin <=> N,N'-diacetylchitobiose  (intracellular)
   Genes: MetaCyc_GHYR_3995_MONOMER or MetaCyc_GHYR_5933_MONOMER or MetaCyc_GHYR_5982_MONOMER

674. MNXR62645_i, EC 3.2.1.52
   H2O + beta-D-GlcpNAc-(1->4)-beta-D-GlcpNAc-(1->4)-beta-D-GlcpNAc <=> N-acetyl-D-glucosamine + N,N'-diacetylchitobiose  (intracellular)
   Genes: MetaCyc_GHYR_1531_MONOMER or MetaCyc_GHYR_1852_MONOMER or MetaCyc_GHYR_1969_MONOMER or MetaCyc_GHYR_5073_MONOMER or MetaCyc_GHYR_5340_MONOMER or MetaCyc_GHYR_5791_MONOMER